Propanoate metabolism in Streptococcus mutans
Subsystem of 1309.182 (emmamglass/ProbioticsAndWomensHealth), a genome-scale metabolic model of Streptococcus mutans. It holds 4 reactions and 6 genes.
The model file names no subsystems; reactions are grouped by the subsystem or pathway that their identifiers have in BiGG, VMH, KEGG or MetaCyc, so a group may be only a fragment of its pathway.
Gene identifiers with a prefix, such as achr:C2U31_11105, appear to be sequence matches in KEGG and can belong to other species.

1. ATP:propanoate phosphotransferase, EC 2.7.2.1, 2.7.2.15
   Propionate + ATP <=> Propionyl phosphate + ADP  (cytosol)
   Genes: achr:C2U31_11105 or smu:SMU_1978

2. PTAALT-RXN, EC 2.3.1.-, 2.3.1.222, 2.3.1.8
   Phosphate + Propionyl-CoA <=> CoA + Propionyl phosphate  (cytosol)
   Genes: smc:SmuNN2025_0990

3. 2-Hydroxybutyrate:NAD+ oxidoreductase, EC 1.1.1.27
   2-Hydroxybutyrate + NAD <=> NADH + H+ + 2-Oxobutyrate  (cytosol)
   Genes: smu:SMU_1115

4. 2-Oxobutanoate formate lyase, EC 2.3.1.-, 2.3.1.54
   CoA + 2-Oxobutyrate <=> Formate + Propionyl-CoA  (cytosol)
   Genes: smut:SMUGS5_02130 or smut:SMUGS5_01735

Genes: achr:C2U31_11105, smu:SMU_1978, smc:SmuNN2025_0990, smut:SMUGS5_02130, smut:SMUGS5_01735, smu:SMU_1115